sone (cdanielmachado/carveme): Cell Envelope Biosynthesis
Organism: Shewanella oneidensis MR-1
107 reactions and 49 genes.
The model file names no subsystems; reactions are grouped by the subsystem or pathway that their identifiers have in BiGG, VMH, KEGG or MetaCyc, so a group may be only a fragment of its pathway.

reaction | equation | compartment | EC | gene rule | PMID
3-oxoacyl-[acyl-carrier-protein] reductase (n-C4:0) | Acetoacetyl-ACP + H+ + NADPH ⇌ (3R)-3-Hydroxyacyl-[acyl-carrier protein] + NADP+ | cytosol | 1.1.1.100 | SO1683 or SO2776 or SO3263 | -
3-hydroxyacyl-[acyl-carrier-protein] dehydratase (n-C4:0) | (3R)-3-Hydroxyacyl-[acyl-carrier protein] → But-2-enoyl-[acyl-carrier protein] + H2O | cytosol | 4.2.1.58 | SO1640 or SO1856 | -
Enoyl-[acyl-carrier-protein] reductase (NADH) (n-C4:0) | But-2-enoyl-[acyl-carrier protein] + H+ + NADH → Butyryl-ACP (n-C4:0ACP) + NAD+ | cytosol | 2.3.1.- | SO0471 | -
3-oxoacyl-[acyl-carrier-protein] synthase (n-C6:0) | Butyryl-ACP (n-C4:0ACP) + H+ + Malonyl-[acyl-carrier protein] → 3-Oxohexanoyl-[acyl-carrier protein] + Acyl carrier protein + CO2 | cytosol | 2.3.1.86 | SO2774 or SO2853 or SO3072 or SO4380 or SO4383 | -
3-oxoacyl-[acyl-carrier-protein] reductase (n-C6:0) | 3-Oxohexanoyl-[acyl-carrier protein] + H+ + NADPH ⇌ (R)-3-Hydroxyhexanoyl-[acyl-carrier protein] + NADP+ | cytosol | 2.3.1.86 | SO1683 or SO2776 or SO3263 | -
3-hydroxyacyl-[acyl-carrier-protein] dehydratase (n-C6:0) | (R)-3-Hydroxyhexanoyl-[acyl-carrier protein] → H2O + Trans-Hex-2-enoyl-[acyl-carrier protein] | cytosol | 4.2.1.59 | SO1640 or SO1856 | -
Enoyl-[acyl-carrier-protein] reductase (NADH) (n-C6:0) | H+ + NADH + Trans-Hex-2-enoyl-[acyl-carrier protein] → Hexanoyl-ACP (n-C6:0ACP) + NAD+ | cytosol | 2.3.1.- | SO0471 | -
3-oxoacyl-[acyl-carrier-protein] synthase (n-C8:0) | H+ + Hexanoyl-ACP (n-C6:0ACP) + Malonyl-[acyl-carrier protein] → 3-Oxooctanoyl-[acyl-carrier protein] + Acyl carrier protein + CO2 | cytosol | 2.3.1.86 | SO2774 or SO2853 or SO3072 or SO4380 or SO4383 | -
3-oxoacyl-[acyl-carrier-protein] reductase (n-C8:0) | 3-Oxooctanoyl-[acyl-carrier protein] + H+ + NADPH ⇌ (R)-3-Hydroxyoctanoyl-[acyl-carrier protein] + NADP+ | cytosol | 2.3.1.86 | SO1683 or SO2776 or SO3263 | -
3-hydroxyacyl-[acyl-carrier-protein] dehydratase (n-C8:0) | (R)-3-Hydroxyoctanoyl-[acyl-carrier protein] → H2O + Trans-Oct-2-enoyl-[acyl-carrier protein] | cytosol | 4.2.1.59 | SO1640 or SO1856 | -
Enoyl-[acyl-carrier-protein] reductase (NADH) (n-C8:0) | H+ + NADH + Trans-Oct-2-enoyl-[acyl-carrier protein] → NAD+ + Octanoyl-ACP (n-C8:0ACP) | cytosol | 2.3.1.- | SO0471 | -
3-oxoacyl-[acyl-carrier-protein] synthase (n-C10:0) | H+ + Malonyl-[acyl-carrier protein] + Octanoyl-ACP (n-C8:0ACP) → 3-Oxodecanoyl-[acyl-carrier protein] + Acyl carrier protein + CO2 | cytosol | 2.3.1.86 | SO2774 or SO2853 or SO3072 or SO4380 or SO4383 | -
3-oxoacyl-[acyl-carrier-protein] reductase (n-C10:0) | 3-Oxodecanoyl-[acyl-carrier protein] + H+ + NADPH ⇌ (R)-3-Hydroxydecanoyl-[acyl-carrier protein] + NADP+ | cytosol | 2.3.1.86 | SO1683 or SO2776 or SO3263 | -
3-hydroxyacyl-[acyl-carrier-protein] dehydratase (n-C10:0) | (R)-3-Hydroxydecanoyl-[acyl-carrier protein] → H2O + Trans-Dec-2-enoyl-[acyl-carrier protein] | cytosol | 4.2.1.59 | SO1640 or SO1856 | -
Enoyl-[acyl-carrier-protein] reductase (NADH) (n-C10:0) | H+ + NADH + Trans-Dec-2-enoyl-[acyl-carrier protein] → Decanoyl-ACP (n-C10:0ACP) + NAD+ | cytosol | 2.3.1.- | SO0471 | -
3-oxoacyl-[acyl-carrier-protein] synthase (n-C12:0) | Decanoyl-ACP (n-C10:0ACP) + H+ + Malonyl-[acyl-carrier protein] → 3-Oxododecanoyl-[acyl-carrier protein] + Acyl carrier protein + CO2 | cytosol | 2.3.1.86 | SO2774 or SO2853 or SO3072 or SO4380 or SO4383 | -
3-oxoacyl-[acyl-carrier-protein] reductase (n-C12:0) | 3-Oxododecanoyl-[acyl-carrier protein] + H+ + NADPH ⇌ (R)-3-Hydroxydodecanoyl-[acyl-carrier protein] + NADP+ | cytosol | 2.3.1.86 | SO1683 or SO2776 or SO3263 | -
3-hydroxyacyl-[acyl-carrier-protein] dehydratase (n-C12:0) | (R)-3-Hydroxydodecanoyl-[acyl-carrier protein] → H2O + Trans-Dodec-2-enoyl-[acyl-carrier protein] | cytosol | 4.2.1.59 | SO1640 or SO1856 | -
Enoyl-[acyl-carrier-protein] reductase (NADH) (n-C12:0) | H+ + NADH + Trans-Dodec-2-enoyl-[acyl-carrier protein] → Dodecanoyl-ACP (n-C12:0ACP) + NAD+ | cytosol | 2.3.1.- | SO0471 | -
3-oxoacyl-[acyl-carrier-protein] synthase (n-C14:0) | Dodecanoyl-ACP (n-C12:0ACP) + H+ + Malonyl-[acyl-carrier protein] → 3-Oxotetradecanoyl-[acyl-carrier protein] + Acyl carrier protein + CO2 | cytosol | 2.3.1.86 | SO2774 or SO2853 or SO3072 or SO4380 or SO4383 | -
3-oxoacyl-[acyl-carrier-protein] reductase (n-C14:0) | 3-Oxotetradecanoyl-[acyl-carrier protein] + H+ + NADPH ⇌ (R)-3-Hydroxytetradecanoyl-[acyl-carrier protein] + NADP+ | cytosol | 2.3.1.86 | SO1683 or SO2776 or SO3263 | -
3-hydroxyacyl-[acyl-carrier-protein] dehydratase (n-C14:0) | (R)-3-Hydroxytetradecanoyl-[acyl-carrier protein] → H2O + Trans-Tetradec-2-enoyl-[acyl-carrier protein] | cytosol | 4.2.1.59 | SO1640 or SO1856 | -
Enoyl-[acyl-carrier-protein] reductase (NADH) (n-C14:0) | H+ + NADH + Trans-Tetradec-2-enoyl-[acyl-carrier protein] → Myristoyl-ACP (n-C14:0ACP) + NAD+ | cytosol | 2.3.1.- | SO0471 | -
3-oxoacyl-[acyl-carrier-protein] synthase (n-C16:0) | H+ + Malonyl-[acyl-carrier protein] + Myristoyl-ACP (n-C14:0ACP) → 3-Oxohexadecanoyl-[acyl-carrier protein] + Acyl carrier protein + CO2 | cytosol | 2.3.1.86 | SO2774 or SO2853 or SO3072 or SO4380 or SO4383 | -
3-oxoacyl-[acyl-carrier-protein] reductase (n-C16:0) | 3-Oxohexadecanoyl-[acyl-carrier protein] + H+ + NADPH ⇌ R-3-hydroxypalmitoyl-[acyl-carrier protein] + NADP+ | cytosol | 2.3.1.86 | SO1683 or SO2776 or SO3263 | -
3-hydroxyacyl-[acyl-carrier-protein] dehydratase (n-C16:0) | R-3-hydroxypalmitoyl-[acyl-carrier protein] → H2O + Trans-Hexadec-2-enoyl-[acyl-carrier protein] | cytosol | 4.2.1.59 | SO1640 or SO1856 | -
Enoyl-[acyl-carrier-protein] reductase (NADH) (n-C16:0) | H+ + NADH + Trans-Hexadec-2-enoyl-[acyl-carrier protein] → NAD+ + Palmitoyl-ACP (n-C16:0ACP) | cytosol | 1.3.1.9 | SO0471 | -
3-oxoacyl-[acyl-carrier-protein] synthase (n-C18:0) | H+ + Malonyl-[acyl-carrier protein] + Palmitoyl-ACP (n-C16:0ACP) → 3-Oxooctadecanoyl-[acyl-carrier protein] + Acyl carrier protein + CO2 | cytosol | 2.3.1.41 | SO2774 or SO2853 or SO3072 or SO4380 or SO4383 | -
3-oxoacyl-[acyl-carrier-protein] reductase (n-C18:0) | 3-Oxooctadecanoyl-[acyl-carrier protein] + H+ + NADPH ⇌ (R)-3-Hydroxyoctadecanoyl-[acyl-carrier protein] + NADP+ | cytosol | 1.1.1.100 | SO1683 or SO2776 or SO3263 | -
3-hydroxyacyl-[acyl-carrier-protein] dehydratase (n-C18:0) | (R)-3-Hydroxyoctadecanoyl-[acyl-carrier protein] → H2O + Trans-octadec-2-enoyl-[acyl-carrier protein] | cytosol | 4.2.1.61 | SO1640 or SO1856 | -
Enoyl-[acyl-carrier-protein] reductase (NADH) (n-C18:0) | H+ + NADH + Trans-octadec-2-enoyl-[acyl-carrier protein] → NAD+ + Octadecanoyl-ACP (n-C18:0ACP) | cytosol | 1.3.1.9 | SO0471 | -
Acyl-[acyl-carrier-protein] synthetase (n-C14:0) | Acyl carrier protein + ATP + Tetradecanoate (n-C14:0) → AMP + Myristoyl-ACP (n-C14:0ACP) + Diphosphate | cytosol | 6.2.1.20 | SO0194 or SO2775 | -
Acyl-[acyl-carrier-protein] synthetase  (n-C14:1) | Acyl carrier protein + ATP + Tetradecenoate (n-C14:1) → AMP + Diphosphate + Cis-tetradec-7-enoyl-[acyl-carrier protein] (n-C14:1) | cytosol | 6.2.1.20 | SO0194 or SO2775 | -
3-oxoacyl-[acyl-carrier-protein] synthase (n-C16:1) | H+ + Malonyl-[acyl-carrier protein] + Cis-tetradec-7-enoyl-[acyl-carrier protein] (n-C14:1) → 3-oxo-cis-palm-9-eoyl-[acyl-carrier protein] + Acyl carrier protein + CO2 | cytosol | 2.3.1.41 | SO2853 or SO3072 or SO4380 or SO4383 | -
3-oxoacyl-[acyl-carrier-protein] reductase (n-C16:1) | 3-oxo-cis-palm-9-eoyl-[acyl-carrier protein] + H+ + NADPH → (R)-3-hydroxy-cis-palm-9-eoyl-[acyl-carrier protein] + NADP+ | cytosol | 1.1.1.100 | SO1683 or SO2776 or SO3263 | -
3-hydroxyacyl-[acyl-carrier-protein] dehydratase (n-C16:1) | (R)-3-hydroxy-cis-palm-9-eoyl-[acyl-carrier protein] → H2O + Trans-3-cis-9-palmitoleoyl-[acyl-carrier protein] | cytosol | 4.2.1.61 | SO1640 or SO1856 | -
Enoyl-[acyl-carrier-protein] reductase (NADH) (n-C16:1) | H+ + NADH + Trans-3-cis-9-palmitoleoyl-[acyl-carrier protein] → Cis-hexadec-9-enoyl-[acyl-carrier protein] (n-C16:1) + NAD+ | cytosol | 1.3.1.9 | SO0471 | -
3-oxoacyl-[acyl-carrier-protein] synthase (n-C18:1) | H+ + Cis-hexadec-9-enoyl-[acyl-carrier protein] (n-C16:1) + Malonyl-[acyl-carrier protein] → 3-oxo-cis-vacc-11-enoyl-[acyl-carrier protein] + Acyl carrier protein + CO2 | cytosol | 2.3.1.179 | SO2774 or SO2853 or SO3072 or SO4380 or SO4383 | -
3-oxoacyl-[acyl-carrier-protein] reductase (n-C18:1) | 3-oxo-cis-vacc-11-enoyl-[acyl-carrier protein] + H+ + NADPH → (R)-3-hydroxy-cis-vacc-11-enoyl-[acyl-carrier protein] + NADP+ | cytosol | 1.1.1.100 | SO1683 or SO2776 or SO3263 | -
3-hydroxyacyl-[acyl-carrier-protein] dehydratase (n-C18:1) | (R)-3-hydroxy-cis-vacc-11-enoyl-[acyl-carrier protein] → H2O + Trans-3-cis-11-vacceoyl-[acyl-carrier protein] | cytosol | 4.2.1.61 | SO1640 or SO1856 | -
Enoyl-[acyl-carrier-protein] reductase (NADH) (n-C18:1) | H+ + NADH + Trans-3-cis-11-vacceoyl-[acyl-carrier protein] → NAD+ + Cis-octadec-11-enoyl-[acyl-carrier protein] (n-C18:1) | cytosol | 1.3.1.9 | SO0471 | -
Acyl-[acyl-carrier-protein] synthetase  (n-C16:0) | Acyl carrier protein + ATP + Hexadecanoate (n-C16:0) → AMP + Palmitoyl-ACP (n-C16:0ACP) + Diphosphate | cytosol | 6.2.1.20 | SO0194 or SO2775 | -
Acyl-[acyl-carrier-protein] synthetase  (n-C16:1) | Acyl carrier protein + ATP + Hexadecenoate (n-C16:1) → AMP + Cis-hexadec-9-enoyl-[acyl-carrier protein] (n-C16:1) + Diphosphate | cytosol | - | SO0194 or SO2775 | -
Acyl-[acyl-carrier-protein] synthetase  (n-C18:1) | Acyl carrier protein + ATP + Octadecenoate (n-C18:1) → AMP + Cis-octadec-11-enoyl-[acyl-carrier protein] (n-C18:1) + Diphosphate | cytosol | - | SO0194 or SO2775 | -
Acyl-[acyl-carrier-protein] synthetase  (n-C18:0) | Acyl carrier protein + ATP + Octadecanoate (n-C18:0) → AMP + Octadecanoyl-ACP (n-C18:0ACP) + Diphosphate | cytosol | 6.2.1.20 | SO0194 or SO2775 | -
Acyl-[acyl-carrier-protein] synthetase  (n-C12:0) | Acyl carrier protein + ATP + Dodecanoate (n-C12:0) → AMP + Dodecanoyl-ACP (n-C12:0ACP) + Diphosphate | cytosol | 6.2.1. | SO0194 or SO2775 | -
Acyl-[acyl-carrier-protein] synthetase  (n-C10:0) | Acyl carrier protein + ATP + Decanoate (n-C10:0) → AMP + Decanoyl-ACP (n-C10:0ACP) + Diphosphate | cytosol | 6.2.1.20 | SO0194 or SO2775 | -
Acyl-[acyl-carrier-protein] synthetase  (n-C8:0) | Acyl carrier protein + ATP + Octanoate (n-C8:0) → AMP + Octanoyl-ACP (n-C8:0ACP) + Diphosphate | cytosol | 6.2.1. | SO0194 or SO2775 | -
Trans-2-decenoyl-ACP isomerase | Trans-Dec-2-enoyl-[acyl-carrier protein] ⇌ Cis-dec-3-enoyl-[acyl-carrier protein] (n-C10:1) | cytosol | - | SO1856 | -
3-oxoacyl-[acyl-carrier-protein] synthase (n-C12:1) | Cis-dec-3-enoyl-[acyl-carrier protein] (n-C10:1) + H+ + Malonyl-[acyl-carrier protein] → 3-oxo-cis-dodec-5-enoyl-[acyl-carrier protein] + Acyl carrier protein + CO2 | cytosol | 2.3.1.41 | SO2853 or SO3072 or SO4380 or SO4383 | -
3-oxoacyl-[acyl-carrier-protein] reductase (n-C12:1) | 3-oxo-cis-dodec-5-enoyl-[acyl-carrier protein] + H+ + NADPH → (R)-3-hydroxy-cis-dodec-5-enoyl-[acyl-carrier protein] + NADP+ | cytosol | 1.1.1.100 | SO1683 or SO2776 or SO3263 | -
3-hydroxyacyl-[acyl-carrier-protein] dehydratase (n-C12:1) | (R)-3-hydroxy-cis-dodec-5-enoyl-[acyl-carrier protein] → H2O + Trans-3-cis-5-dodecenoyl-[acyl-carrier protein] | cytosol | 4.2.1.61 | SO1640 or SO1856 | -
Enoyl-[acyl-carrier-protein] reductase (NADH) (n-C12:1) | H+ + NADH + Trans-3-cis-5-dodecenoyl-[acyl-carrier protein] → Cis-dodec-5-enoyl-[acyl-carrier protein] (n-C12:1) + NAD+ | cytosol | 1.3.1.9 | SO0471 | -
3-oxoacyl-[acyl-carrier-protein] synthase (n-C14:1) | Cis-dodec-5-enoyl-[acyl-carrier protein] (n-C12:1) + H+ + Malonyl-[acyl-carrier protein] → 3-oxo-cis-myristol-7-eoyl-[acyl-carrier protein] + Acyl carrier protein + CO2 | cytosol | 2.3.1.41 | SO2853 or SO3072 or SO4380 or SO4383 | -
3-oxoacyl-[acyl-carrier-protein] reductase (n-C14:1) | 3-oxo-cis-myristol-7-eoyl-[acyl-carrier protein] + H+ + NADPH → (R)-3-hydroxy-cis-myristol-7-eoyl-[acyl-carrier protein] + NADP+ | cytosol | 1.1.1.100 | SO1683 or SO2776 or SO3263 | -
3-hydroxyacyl-[acyl-carrier-protein] dehydratase (n-C14:1) | (R)-3-hydroxy-cis-myristol-7-eoyl-[acyl-carrier protein] → H2O + Trans-3-cis-7-myristoleoyl-[acyl-carrier protein] | cytosol | 4.2.1.61 | SO1640 or SO1856 | -
Enoyl-[acyl-carrier-protein] reductase (NADH) (n-C14:1) | H+ + NADH + Trans-3-cis-7-myristoleoyl-[acyl-carrier protein] → NAD+ + Cis-tetradec-7-enoyl-[acyl-carrier protein] (n-C14:1) | cytosol | 1.3.1.9 | SO0471 | -
D-alanine-D-alanine ligase (reversible) | 2 D-Alanine + ATP ⇌ ADP + D-Alanyl-D-alanine + H+ + Phosphate | cytosol | 6.3.2.4 | SO2217 or SO3265 | -
UDP-N-acetylmuramoyl-L-alanyl-D-glutamyl-meso-2,6-diaminopimeloyl-D-alanyl-D-alanine synthetase | D-Alanyl-D-alanine + ATP + UDP-N-acetylmuramoyl-L-alanyl-D-gamma-glutamyl-meso-2,6-diaminopimelate → ADP + H+ + Phosphate + UDP-N-acetylmuramoyl-L-alanyl-D-glutamyl-meso-2,6-diaminopimeloyl-D-alanyl-D-alanine | cytosol | 6.3.2.10 | SO4223 | -
Phospho-N-acetylmuramoyl-pentapeptide-transferase (meso-2,6-diaminopimelate) | Undecaprenyl phosphate + UDP-N-acetylmuramoyl-L-alanyl-D-glutamyl-meso-2,6-diaminopimeloyl-D-alanyl-D-alanine → Undecaprenyl-diphospho-N-acetylmuramoyl-L-alanyl-D-glutamyl-meso-2,6-diaminopimeloyl-D-alanyl-D-alanine + UMP | cytosol | 2.7.8.13 | SO4222 | -
UDP-N-acetylglucosamine-N-acetylmuramyl-(pentapeptide)pyrophosphoryl-undecaprenol N-acetylglucosamine transferase | UDP-N-acetyl-D-glucosamine + Undecaprenyl-diphospho-N-acetylmuramoyl-L-alanyl-D-glutamyl-meso-2,6-diaminopimeloyl-D-alanyl-D-alanine → H+ + Undecaprenyl-diphospho-N-acetylmuramoyl-(N-acetylglucosamine)-L-ala-D-glu-meso-2,6-diaminopimeloyl-D-ala-D-ala + UDP | cytosol | 2.4.1.227 | SO4219 | -
Fatty-acid-CoA ligase (decanoate transport via vectoral Co-A coupling) | ATP [cytosol] + CoA [cytosol] + Decanoate (n-C10:0) [periplasm] + H+ [periplasm] → AMP [cytosol] + Decanoyl-CoA (n-C10:0CoA) [cytosol] + H+ [cytosol] + Diphosphate [cytosol] | several | - | SO1971 or SO2581 or SO3664 | -
Fatty-acid-CoA thioesterase (decanoate) | Decanoyl-CoA (n-C10:0CoA) + H2O → CoA + Decanoate (n-C10:0) + H+ | cytosol | 3.1.2.2 | SO1912 | -
Fatty-acid-CoA ligase (dodecanoate transport via vectoral Co-A coupling) | ATP [cytosol] + CoA [cytosol] + Dodecanoate (n-C12:0) [periplasm] + H+ [periplasm] → AMP [cytosol] + Dodecanoyl-CoA (n-C12:0CoA) [cytosol] + H+ [cytosol] + Diphosphate [cytosol] | several | - | SO1971 or SO2581 or SO3664 | -
Fatty-acid-CoA thioesterase (dodecanoate) | Dodecanoyl-CoA (n-C12:0CoA) + H2O → CoA + Dodecanoate (n-C12:0) + H+ | cytosol | 3.1.2.2 | SO1912 | -
Fatty-acid-CoA ligase (tetradecanoate transport via vectoral Co-A coupling) | ATP [cytosol] + CoA [cytosol] + H+ [periplasm] + Tetradecanoate (n-C14:0) [periplasm] → AMP [cytosol] + H+ [cytosol] + Diphosphate [cytosol] + Tetradecanoyl-CoA (n-C14:0CoA) [cytosol] | several | - | SO1971 or SO2581 or SO3664 | -
Fatty-acid-CoA thioesterase (tetradecanoate) | H2O + Tetradecanoyl-CoA (n-C14:0CoA) → CoA + H+ + Tetradecanoate (n-C14:0) | cytosol | 3.1.2.2 | SO1912 or SO2772 | -
Fatty-acid-CoA ligase (tetradecenoate transport via vectoral Co-A coupling) | ATP [cytosol] + CoA [cytosol] + H+ [periplasm] + Tetradecenoate (n-C14:1) [periplasm] → AMP [cytosol] + H+ [cytosol] + Diphosphate [cytosol] + Tetradecenoyl-CoA (n-C14:1CoA) [cytosol] | several | - | SO1971 or SO2581 | -
Fatty-acid-CoA thioesterase (tetradecenoate) | H2O + Tetradecenoyl-CoA (n-C14:1CoA) → CoA + H+ + Tetradecenoate (n-C14:1) | cytosol | - | SO1912 | -
Fatty-acid-CoA ligase (hexadecanoate transport via vectoral Co-A coupling) | ATP [cytosol] + CoA [cytosol] + H+ [periplasm] + Hexadecanoate (n-C16:0) [periplasm] → AMP [cytosol] + H+ [cytosol] + Palmitoyl-CoA (n-C16:0CoA) [cytosol] + Diphosphate [cytosol] | several | - | SO1971 or SO2581 or SO3664 | -
Fatty-acid-CoA thioesterase (hexadecanoate) | H2O + Palmitoyl-CoA (n-C16:0CoA) → CoA + H+ + Hexadecanoate (n-C16:0) | cytosol | 3.1.2.22 | SO1912 or SO2772 | -
Fatty-acid-CoA ligase (hexadecenoate transport via vectoral Co-A coupling) | ATP [cytosol] + CoA [cytosol] + H+ [periplasm] + Hexadecenoate (n-C16:1) [periplasm] → AMP [cytosol] + H+ [cytosol] + Hexadecenoyl-CoA (n-C16:1CoA) [cytosol] + Diphosphate [cytosol] | several | - | SO1971 or SO2581 | -
Fatty-acid-CoA thioesterase (hexadecenoate) | H2O + Hexadecenoyl-CoA (n-C16:1CoA) → CoA + H+ + Hexadecenoate (n-C16:1) | cytosol | - | SO1912 or SO2772 | -
Fatty-acid-CoA ligase (octadecanoate transport via vectoral Co-A coupling) | ATP [cytosol] + CoA [cytosol] + H+ [periplasm] + Octadecanoate (n-C18:0) [periplasm] → AMP [cytosol] + H+ [cytosol] + Diphosphate [cytosol] + Stearoyl-CoA (n-C18:0CoA) [cytosol] | several | - | SO1971 or SO2581 | -
Fatty-acid-CoA thioesterase (octadecanoate) | H2O + Stearoyl-CoA (n-C18:0CoA) → CoA + H+ + Octadecanoate (n-C18:0) | cytosol | 3.1.2.2 | SO1912 | -
Fatty-acid-CoA ligase (octadecenoate transport via vectoral Co-A coupling) | ATP [cytosol] + CoA [cytosol] + H+ [periplasm] + Octadecenoate (n-C18:1) [periplasm] → AMP [cytosol] + H+ [cytosol] + Octadecenoyl-CoA (n-C18:1CoA) [cytosol] + Diphosphate [cytosol] | several | - | SO1971 or SO2581 | -
Fatty-acid-CoA thioesterase (octadecenoate) | H2O + Octadecenoyl-CoA (n-C18:1CoA) → CoA + H+ + Octadecenoate (n-C18:1) | cytosol | - | SO1912 | -
Fatty-acid-CoA ligase (hexanoate transport via vectoral Co-A coupling) | ATP [cytosol] + CoA [cytosol] + H+ [periplasm] + Hexanoate (n-C6:0) [periplasm] → AMP [cytosol] + H+ [cytosol] + Hexanoyl-CoA (n-C6:0CoA) [cytosol] + Diphosphate [cytosol] | several | - | SO1971 or SO2581 or SO3664 | -
Fatty-acid-CoA thioesterase (hexanoate) | H2O + Hexanoyl-CoA (n-C6:0CoA) → CoA + H+ + Hexanoate (n-C6:0) | cytosol | - | SO1912 | -
Fatty-acid-CoA ligase (octanoate transport via vectoral Co-A coupling) | ATP [cytosol] + CoA [cytosol] + H+ [periplasm] + Octanoate (n-C8:0) [periplasm] → AMP [cytosol] + H+ [cytosol] + Octanoyl-CoA (n-C8:0CoA) [cytosol] + Diphosphate [cytosol] | several | - | SO1971 or SO2581 or SO3664 | -
Fatty-acid-CoA thioesterase (octanoate) | H2O + Octanoyl-CoA (n-C8:0CoA) → CoA + H+ + Octanoate (n-C8:0) | cytosol | - | SO1912 | -
Glucosamine-1-phosphate N-acetyltransferase | Acetyl-CoA + D-Glucosamine 1-phosphate → N-Acetyl-D-glucosamine 1-phosphate + CoA + H+ | cytosol | 2.3.1.157 | SO4745 | -
UDP-N-acetylglucosamine diphosphorylase | N-Acetyl-D-glucosamine 1-phosphate + H+ + UTP → Diphosphate + UDP-N-acetyl-D-glucosamine | cytosol | 2.7.7.23 | SO4745 | -
UDP-N-acetylglucosamine 1-carboxyvinyltransferase | Phosphoenolpyruvate + UDP-N-acetyl-D-glucosamine → Phosphate + UDP-N-acetyl-3-O-(1-carboxyvinyl)-D-glucosamine | cytosol | 2.5.1.7 | SO3948 | -
UDP-N-acetylenolpyruvoylglucosamine reductase | H+ + NADPH + UDP-N-acetyl-3-O-(1-carboxyvinyl)-D-glucosamine → NADP+ + UDP-N-acetylmuramate | cytosol | 1.3.1.98 | SO0213 | -
UDP-N-acetylmuramoyl-L-alanine synthetase | L-Alanine + ATP + UDP-N-acetylmuramate → ADP + H+ + Phosphate + UDP-N-acetylmuramoyl-L-alanine | cytosol | 6.3.2.8 | SO4218 | -
UDP-N-acetylmuramoyl-L-alanyl-D-glutamate synthetase | ATP + D-Glutamate + UDP-N-acetylmuramoyl-L-alanine → ADP + H+ + Phosphate + UDP-N-acetylmuramoyl-L-alanyl-D-glutamate | cytosol | 6.3.2.9 | SO4221 | -
UDP-N-acetylmuramoyl-L-alanyl-D-glutamyl-meso-2,6-diaminopimelate synthetase | Meso-2,6-Diaminoheptanedioate + ATP + UDP-N-acetylmuramoyl-L-alanyl-D-glutamate → ADP + H+ + Phosphate + UDP-N-acetylmuramoyl-L-alanyl-D-gamma-glutamyl-meso-2,6-diaminopimelate | cytosol | 6.3.2.13 | SO4224 | -
Glucose-1-phosphate thymidylyltransferase | DTTP + D-Glucose 1-phosphate + H+ → DTDPglucose + Diphosphate | cytosol | 2.7.7.24 | SO3186 | -
DTDPglucose 4,6-dehydratase | DTDPglucose → DTDP-4-dehydro-6-deoxy-D-glucose + H2O | cytosol | 4.2.1.46 | SO3167 or SO3171 or SO3188 | -
DTDP-4-dehydrorhamnose 3,5-epimerase | DTDP-4-dehydro-6-deoxy-D-glucose → DTDP-4-dehydro-6-deoxy-L-mannose | cytosol | 5.1.3.13 | SO3160 | -
DTDP-4-dehydrorhamnose reductase | DTDP-4-dehydro-6-deoxy-L-mannose + H+ + NADPH → DTDP-L-rhamnose + NADP+ | cytosol | 1.1.1.133 | SO1653 | -
UTP-glucose-1-phosphate uridylyltransferase (irreversible) | D-Glucose 1-phosphate + H+ + UTP → Diphosphate + UDPglucose | cytosol | 2.7.7.9 | SO1665 | -
UDPglucose 6-dehydrogenase | H2O + 2 NAD+ + UDPglucose → 3 H+ + 2 NADH + UDP-D-glucuronate | cytosol | 1.1.1.22 | SO4687 | -
Glutamine-fructose-6-phosphate transaminase | D-Fructose 6-phosphate + L-Glutamine → D-Glucosamine 6-phosphate + L-Glutamate | cytosol | 2.6.1.16 | SO3506 or SO4741 | -
Phosphoglucosamine mutase | D-Glucosamine 1-phosphate ⇌ D-Glucosamine 6-phosphate | cytosol | 5.4.2.10 | SO1199 or SO2336 | -
Glutamate racemase | D-Glutamate ⇌ L-Glutamate | cytosol | 5.1.1.3 | SO0207 | -
Myo-inositol 1-phosphatase | H2O + 1D-myo-Inositol 1-phosphate → Myo-Inositol + Phosphate | cytosol | 3.1.3.25 | SO2260 | -
Phospholipase A (phosphatidylglycerol) | H2O + 0.02 Phosphatidylglycerol (Ecoli) → H+ + 0.36 Hexadecanoate (n-C16:0) + 0.07 Hexadecenoate (n-C16:1) + 0.5 Octadecenoate (n-C18:1) + 0.02 Tetradecanoate (n-C14:0) + 0.05 Tetradecenoate (n-C14:1) + 0.02 Acyl-glycerophosphoglycerol (E.coli) | cytosol | - | - | -
Lysophospholipase L (acyl-glycerophosphoglycerol) | H2O + 0.02 Acyl-glycerophosphoglycerol (E.coli) → Glycerophosphoglycerol + H+ + 0.36 Hexadecanoate (n-C16:0) + 0.07 Hexadecenoate (n-C16:1) + 0.5 Octadecenoate (n-C18:1) + 0.02 Tetradecanoate (n-C14:0) + 0.05 Tetradecenoate (n-C14:1) | cytosol | - | SO4733 | -
Phosphlipase A (phosphatidylethanolamine) | H2O + 0.02 Phosphatidylethanolamine (ecoli) → H+ + 0.36 Hexadecanoate (n-C16:0) + 0.07 Hexadecenoate (n-C16:1) + 0.5 Octadecenoate (n-C18:1) + 0.02 Tetradecanoate (n-C14:0) + 0.05 Tetradecenoate (n-C14:1) + 0.02 Acyl-glycerophosphoethanolamine (E.coli) | cytosol | - | - | -
Lysophospholipase L (acyl-glycerophosphoethanolamine) | H2O + 0.02 Acyl-glycerophosphoethanolamine (E.coli) → Sn-Glycero-3-phosphoethanolamine + H+ + 0.36 Hexadecanoate (n-C16:0) + 0.07 Hexadecenoate (n-C16:1) + 0.5 Octadecenoate (n-C18:1) + 0.02 Tetradecanoate (n-C14:0) + 0.05 Tetradecenoate (n-C14:1) | cytosol | - | SO4733 | -
Undecaprenyl-diphosphatase | H2O + Undecaprenyl diphosphate → H+ + Phosphate + Undecaprenyl phosphate | cytosol | - | SO1293 or SO4274 or SO4335 | -
Undecaprenyl phosphate 4-amino-4-deoxy L-arabinose synthase | Undecaprenyl phosphate + Uridine 5''-diphospho-{beta}-4-deoxy-4-amino-L-arabinose → Undecaprenyl phosphate-4-amino-4-deoxy-L-arabinose + UDP | cytosol | - | SO4688 | -
Undecaprenyl-diphosphatase (periplasm) | H2O + Undecaprenyl diphosphate → H+ + Phosphate + Undecaprenyl phosphate | extracellular space | - | SO1293 | -
GDP-mannose phyrophosphatase | GDP-D-mannose + H2O → GMP + 2 H+ + D-Mannose 1-phosphate | cytosol | 3.6.1.21 | - | -
Mannose-1-phosphate guanylyltransferase (GDP) | GDP + H+ + D-Mannose 1-phosphate → GDP-D-mannose + Phosphate | cytosol | 2.7.7.22 | SO3634 | -

Genes: SO1640, SO1856, SO1683, SO2776, SO3263, SO2774, SO2853, SO3072, SO4380, SO4383, SO0194, SO2775, SO2217, SO3265, SO0471, SO1912, SO2772, SO1971, SO2581, SO3664, SO4745, SO3186, SO1665, SO3506, SO4741, SO0207, SO4733, SO3634, SO2260, SO4222, SO1199, SO2336, SO3160, SO1653, SO3167, SO3171, SO3188, SO4224, SO3948, SO4219, SO4221, SO4218, SO0213, SO1293, SO4274, SO4335, SO4687, SO4223, SO4688